AGORA2 Salmonella enterica subsp enterica serovar Agona str 49 E 09: Starch and sucrose metabolism
Organism: Salmonella enterica subsp enterica serovar Agona str 49 E 09
24 reactions and 27 genes.

1. Amylomaltase (maltotriose), EC 2.4.1.25
   Maltose + maltotriose -> D-glucose + Maltotetraose  (cytosol)
   Genes: SA49_RS11305

2. beta-glucosidase (methyl-alpha-D-glucoside), EC 3.2.1.21
   H2O + alpha-Methyl-D-glucoside <-> D-glucose + methanol  (cytosol)
   Genes: WP_000871527.1 or SA49_RS19810

3. beta-glucosidase, EC 3.2.1.21
   H2O + beta-Methylglucoside <-> D-glucose + methanol  (cytosol)
   Genes: WP_000871527.1 or SA49_RS19810

4. Sucrose:sucrose 1F-beta-D-fructosyltransferase
   2 Sucrose <-> 1F-beta-D-Fructosylsucrose + D-glucose  (cytosol)
   Genes: WP_000191407.1 or SA49_RS22655

5. Amylomaltase (maltotetraose), EC 2.4.1.25
   Maltose + Maltotetraose -> D-glucose + maltopentaose  (cytosol)
   Genes: SA49_RS11305

6. Amylomaltase (maltopentaose), EC 2.4.1.25
   Maltose + maltopentaose -> D-glucose + Maltohexaose  (cytosol)
   Genes: SA49_RS11305

7. Amylomaltase (maltohexaose), EC 2.4.1.25
   Maltose + Maltohexaose -> D-glucose + maltoheptaose  (cytosol)
   Genes: SA49_RS11305

8. Maltodextrin phosphorylase (maltoheptaose), EC 2.4.1.1
   maltoheptaose + phosphate <-> D-Glucose 1-phosphate + Maltohexaose  (cytosol)
   Genes: SA49_RS11310 or WP_000082241.1

9. 3 phospho D glyceroyl phosphate alpha D glucose 1 phosphate 6 phosphotransferase
   3-Phospho-D-glyceroyl phosphate + D-Glucose 1-phosphate <-> 3-Phospho-D-glycerate + Alpha-D-Glucose 1,6-bisphosphate  (cytosol)
   Genes: SA49_RS23990

10. Glucose-1-phosphate cytidylyltransferase (EC 2.7.7.33)
   CTP + D-Glucose 1-phosphate + H+ <-> CDPglucose + Diphosphate  (cytosol)
   Genes: WP_000648785.1 or SA49_RS08900

11. Maltodextrin phosphorylase (maltopentaose), EC 2.4.1.1
   maltopentaose + phosphate <-> D-Glucose 1-phosphate + Maltotetraose  (cytosol)
   Genes: WP_000082241.1 or SA49_RS11310

12. Maltodextrin phosphorylase (maltohexaose), EC 2.4.1.1
   Maltohexaose + phosphate <-> D-Glucose 1-phosphate + maltopentaose  (cytosol)
   Genes: WP_000082241.1 or SA49_RS11310

13. 1,4-beta-D-Glucan glucohydrolase, EC 3.2.1.21
   cellobiose + H2O -> 2 D-glucose  (cytosol)
   Genes: SA49_RS19810 or WP_000871527.1

14. beta-glucoside kinase, cellobiose kinase
   ATP + cellobiose -> 6-Phospho-beta-D-glucosyl-(1,4)-D-glucose + ADP + H+  (cytosol)
   Genes: SA49_RS15155 or WP_001257320.1

15. glycogen synthase (ADPGlc), EC 2.4.1.21
   ADP alpha-D-glucoside(2-) -> ADP + Glycogen + H+  (cytosol)
   Genes: SA49_RS11405

16. glycogen phosphorylase
   Glycogen + phosphate -> D-Glucose 1-phosphate  (cytosol)
   Genes: (WP_000082241.1 or SA49_RS11310) or (SA49_RS11400 or WP_000993424.1)

17. Alpha-Glucosidase, EC 3.2.1.20
   H2O + Maltose -> 2 D-glucose  (cytosol)
   Genes: WP_000107277.1 or SA49_RS24775

18. maltose-6-phosphate hydrolase, EC 3.2.1.122
   H2O + Maltose 6-phosphate -> D-Glucose 6-phosphate + D-glucose  (cytosol)

19. alpha,alpha-trehalose-phosphate synthase (UDP-forming), EC 2.4.1.15
   D-Glucose 6-phosphate + UDPglucose -> H+ + alpha,alpha-Trehalose 6-phosphate + UDP  (cytosol)
   Genes: SA49_RS18630

20. trehalose-6-phosphate hydrolase, EC 3.2.1.93
   H2O + alpha,alpha-Trehalose 6-phosphate -> D-Glucose 6-phosphate + D-glucose  (cytosol)
   Genes: SA49_RS22235

21. trehalose-phosphatase, EC 3.1.3.12
   H2O + alpha,alpha-Trehalose 6-phosphate -> phosphate + Trehalose  (cytosol)
   Genes: SA49_RS18635

22. Alpha, Alpha-Trehalase, EC 3.2.1.28
   H2O + Trehalose -> 2 D-glucose  (cytosol)
   Genes: (SA49_RS18035 or WP_000612835.1 or WP_000934254.1) or SA49_RS11725

23. maltose O-acetyltransferase, EC 2.3.1.79
   Acetyl-CoA + Maltose <-> Acetyl-maltose + CoA  (cytosol)
   Genes: WP_001278793.1 or SA49_RS10295

24. UDPglucose Pyrophosphohydrolase, EC 3.6.1.45, 3.6.1.8, 3.6.1.9
   H2O + UDPglucose -> D-Glucose 1-phosphate + 2 H+ + UMP  (cytosol)
   Genes: SA49_RS10405